Cardiolipin Biosynthesis CL(16:0/18:4(6Z,9Z,12Z,15Z)/22:5(7Z,10Z,13Z,16Z,19Z)/20:5(5Z,8Z,11Z,14Z,17Z)) (SMP0206796)

Organism: Homo sapiens
Category: Metabolite Pathway / Metabolic

Description:
Cardiolipin (CL) is an important component of the inner mitochondrial membrane where it constitutes about 20% of the total lipid composition. It is essential for the optimal function of numerous enzymes that are involved in mitochondrial energy metabolism (Wikipedia). Cardiolipin biosynthesis occurs mainly in the mitochondria, but there also exists an alternative synthesis route for CDP-diacylglycerol that takes place in the endoplasmic reticulum. This second route may supplement this pathway. All membrane-localized enzymes are coloured dark green in the image. First, dihydroxyacetone phosphate (or glycerone phosphate) from glycolysis is used by the cytosolic enzyme glycerol-3-phosphate dehydrogenase [NAD(+)] to synthesize sn-glycerol 3-phosphate. Second, the mitochondrial outer membrane enzyme glycerol-3-phosphate acyltransferase esterifies an acyl-group to the sn-1 position of sn-glycerol 3-phosphate to form 1-acyl-sn-glycerol 3-phosphate (lysophosphatidic acid or LPA). Third, the enzyme 1-acyl-sn-glycerol-3-phosphate acyltransferase converts LPA into phosphatidic acid (PA or 1,2-diacyl-sn-glycerol 3-phosphate) by esterifying an acyl-group to the sn-2 position of the glycerol backbone. PA is then transferred to the inner mitochondrial membrane to continue cardiolipin synthesis. Fourth, magnesium-dependent phosphatidate cytidylyltransferase catalyzes the conversion of PA into CDP-diacylglycerol. Fifth, CDP-diacylglycerol--glycerol-3-phosphate 3-phosphatidyltransferase synthesizes phosphatidylglycerophosphate (PGP). Sixth, phosphatidylglycerophosphatase and protein-tyrosine phosphatase dephosphorylates PGP to form phosphatidylglycerol (PG). Last, cardiolipin synthase catalyzes the synthesis of cardiolipin by transferring a phosphatidyl group from a second CDP-diacylglycerol to PG. It requires a divalent metal cation cofactor.